AGORA2 Escherichia coli 2762100: Peptide metabolism
Organism: Escherichia coli 2762100
18 reactions and 9 genes.

reaction | equation | compartment | EC | gene rule | PMID
ALAASP1c: Hydrolysis of L-alanyl-L-aspartate | L-alanyl-L-aspartate + H2O <-> L-alanine + L-aspartate | cytosol | 3.4.11.23 | (EC2762100_RS23215 or WP_001018194.1) or EC2762100_RS01975 or EC2762100_RS11720 or EC2762100_RS19480 or EC2762100_RS22890 or EC2762100_RS19990 or EC2762100_RS10965 or (EC2762100_RS19990 or EC2762100_RS01395) | -
ALAGLN1c: Hydrolysis of L-alanyl-L-glutamine | L-alanyl-L-glutamine + H2O <-> L-alanine + L-glutamine | cytosol | 3.4.11.23 | (EC2762100_RS23215 or WP_001018194.1) or EC2762100_RS01975 or EC2762100_RS11720 or EC2762100_RS19480 or EC2762100_RS22890 or EC2762100_RS19990 or EC2762100_RS10965 or (EC2762100_RS01395 or EC2762100_RS19990) | -
ALAGLU1c: Hydrolysis of L-alanyl-L-glutamate | L-alanyl-L-glutamate + H2O <-> L-alanine + L-glutamate | cytosol | 3.4.11.23 | (EC2762100_RS23215 or WP_001018194.1) or EC2762100_RS01975 or EC2762100_RS11720 or EC2762100_RS19480 or EC2762100_RS22890 or EC2762100_RS19990 or EC2762100_RS10965 or (EC2762100_RS19990 or EC2762100_RS01395) | -
ALAGLY1c: Hydrolysis of L-alanylglycine | L-alanylglycine + H2O <-> L-alanine + Glycine | cytosol | 3.4.11.23 | (WP_001018194.1 or EC2762100_RS23215) or EC2762100_RS01975 or EC2762100_RS11720 or EC2762100_RS19480 or EC2762100_RS22890 or EC2762100_RS19990 or EC2762100_RS10965 or (EC2762100_RS01395 or EC2762100_RS19990) | -
ALAHIS1c: Hydrolysis of L-alanyl-L-histidine | L-alanyl-L-histidine + H2O <-> L-alanine + L-histidine | cytosol | 3.4.11.23 | (EC2762100_RS23215 or WP_001018194.1) or EC2762100_RS01975 or EC2762100_RS11720 or EC2762100_RS19480 or EC2762100_RS22890 or EC2762100_RS19990 or EC2762100_RS10965 or (EC2762100_RS01395 or EC2762100_RS19990) | -
ALALEU1c: Hydrolysis of L-alanyl-L-leucine | L-alanyl-L-leucine + H2O <-> L-alanine + L-leucine | cytosol | 3.4.11.23 | (EC2762100_RS23215 or WP_001018194.1) or EC2762100_RS01975 or EC2762100_RS11720 or EC2762100_RS19480 or EC2762100_RS22890 or EC2762100_RS19990 or EC2762100_RS10965 or (EC2762100_RS19990 or EC2762100_RS01395) | -
ALATHR1c: Hydrolysis of L-alanyl-L-threonine | L-alanyl-L-threonine + H2O <-> L-alanine + L-threonine | cytosol | 3.4.11.23 | (EC2762100_RS23215 or WP_001018194.1) or EC2762100_RS01975 or EC2762100_RS11720 or EC2762100_RS19480 or EC2762100_RS22890 or EC2762100_RS19990 or EC2762100_RS10965 or (EC2762100_RS19990 or EC2762100_RS01395) | -
METALA1c: Hydrolysis of L-methionyl-L-alanine | H2O + L-methionyl-L-alanine <-> L-alanine + L-methionine | cytosol | 3.4.11.23 | (EC2762100_RS23215 or WP_001018194.1) or EC2762100_RS01975 or EC2762100_RS11720 or EC2762100_RS19480 or EC2762100_RS22890 or EC2762100_RS19990 or EC2762100_RS10965 or (EC2762100_RS01395 or EC2762100_RS19990) | -
GLYMET1c: Hydrolysis of Glycyl-L-methionine | Glycyl-L-methionine + H2O <-> Glycine + L-methionine | cytosol | 3.4.11.23 | (EC2762100_RS23215 or WP_001018194.1) or EC2762100_RS01975 or EC2762100_RS11720 or EC2762100_RS19480 or EC2762100_RS22890 or EC2762100_RS19990 or EC2762100_RS10965 or (EC2762100_RS01395 or EC2762100_RS19990) | -
GLYASN1c: Hydrolysis of Glycyl-L-asparagine | Glycyl-L-asparagine + H2O <-> L-asparagine + Glycine | cytosol | 3.4.11.23 | (WP_001018194.1 or EC2762100_RS23215) or EC2762100_RS01975 or EC2762100_RS11720 or EC2762100_RS19480 or EC2762100_RS22890 or EC2762100_RS19990 or EC2762100_RS10965 or (EC2762100_RS01395 or EC2762100_RS19990) | -
GLYASP1c: Hydrolysis of Glycyl-L-aspartate | Glycyl-L-aspartate + H2O <-> L-aspartate + Glycine | cytosol | 3.4.11.23 | (EC2762100_RS23215 or WP_001018194.1) or EC2762100_RS01975 or EC2762100_RS11720 or EC2762100_RS19480 or EC2762100_RS22890 or EC2762100_RS19990 or EC2762100_RS10965 or (EC2762100_RS19990 or EC2762100_RS01395) | -
GLYGLN1c: Hydrolysis of Glycyl-L-glutamine | Glycyl-L-glutamine + H2O <-> L-glutamine + Glycine | cytosol | 3.4.11.23 | (EC2762100_RS23215 or WP_001018194.1) or EC2762100_RS01975 or EC2762100_RS11720 or EC2762100_RS19480 or EC2762100_RS22890 or EC2762100_RS19990 or EC2762100_RS10965 or (EC2762100_RS19990 or EC2762100_RS01395) | -
GLYGLU1c: Hydrolysis of Glycyl-L-glutamate | Glycyl-L-glutamate + H2O <-> L-glutamate + Glycine | cytosol | 3.4.11.23 | (WP_001018194.1 or EC2762100_RS23215) or EC2762100_RS01975 or EC2762100_RS11720 or EC2762100_RS19480 or EC2762100_RS22890 or EC2762100_RS19990 or EC2762100_RS10965 or (EC2762100_RS19990 or EC2762100_RS01395) | -
GLYLEUHYDROc: Hydrolysis of Glycylleucine | Glycylleucine + H2O <-> Glycine + L-leucine | cytosol | 3.4.11.2 | (EC2762100_RS23215 or WP_001018194.1) or EC2762100_RS01975 or EC2762100_RS11720 or EC2762100_RS19480 or EC2762100_RS22890 or EC2762100_RS19990 or EC2762100_RS10965 or (EC2762100_RS19990 or EC2762100_RS01395) | -
GLYPHEHYc: Hydrolysis of Glycylphenylalanine | Glycylphenylalanine + H2O <-> Glycine + L-phenylalanine | cytosol | 3.4.11.2 | (WP_001018194.1 or EC2762100_RS23215) or EC2762100_RS01975 or EC2762100_RS11720 or EC2762100_RS19480 or EC2762100_RS22890 or EC2762100_RS19990 or EC2762100_RS10965 or (EC2762100_RS19990 or EC2762100_RS01395) | -
GLYPROPRO1c: Hydrolysis of Prolylglycine | Glycylproline + H2O <-> Glycine + L-proline | cytosol | 3.4.13.18 | (WP_001018194.1 or EC2762100_RS23215) or EC2762100_RS01975 or EC2762100_RS11720 or EC2762100_RS19480 or EC2762100_RS22890 or EC2762100_RS19990 or EC2762100_RS10965 or (EC2762100_RS19990 or EC2762100_RS01395) | -
GLYTYR1c: Hydrolysis of Glycyl-L-tyrosine | Glycyl-L-tyrosine + H2O <-> Glycine + L-tyrosine | cytosol | 3.4.11.23 | (EC2762100_RS23215 or WP_001018194.1) or EC2762100_RS01975 or EC2762100_RS11720 or EC2762100_RS19480 or EC2762100_RS22890 or EC2762100_RS19990 or EC2762100_RS10965 or (EC2762100_RS01395 or EC2762100_RS19990) | -
AMPTASEGC: Gly-Cys aminopeptidase | Gly-Cys + H2O -> L-cysteine + Glycine | cytosol | - | (WP_001018194.1 or EC2762100_RS23215) or EC2762100_RS01975 or EC2762100_RS11720 or EC2762100_RS19480 or EC2762100_RS22890 or EC2762100_RS19990 or EC2762100_RS10965 or (EC2762100_RS01395 or EC2762100_RS19990) | -

Genes: EC2762100_RS23215, WP_001018194.1, EC2762100_RS01975, EC2762100_RS11720, EC2762100_RS19480, EC2762100_RS22890, EC2762100_RS19990, EC2762100_RS10965, EC2762100_RS01395